Organism: Escherichia coli O55:H7 str. CB9615
Category: Metabolite Pathway / Metabolic
Propagated by homology from SMP0002066

Summary
In gram-negative bacteria, cytoplasmic and periplasmic isozymes of superoxide dismutase (SOD) is their defense system against superoxide anion (O2-). In E.coli, there are several SOD isozymes which are manganese-cofactored (MnSOD), iron-cofactored (FeSOD) and copper, zinc-cofactored (CuZnSOD) in perplasm, and they can be generated by autooxidation of dihydromenaquinone in the cytoplasmic membrane. In E.coli, MnSOD and FeSOD have similar structure and kinetic, but CuZnSOD is monomeric. FeSOD is the only SOD in E.coli under anaerobic conditions. MnSOD is induced by environmental stress condition as well as aerobic growth. CuZnSOD is induced in stationary phase. SOD will catalyze the superoxide anion to form oxygen and H2O2. With increasing concentration of H2O2, catalase such as cryptic adenine deaminase is induced in E.coli to degrade H2O2 into water and oxygen.

References
PMID 12077137, PMID 7686882, PMID 9278503, PMID 8626323, PMID 16738553, PMID 2447093, PMID 9097039, PMID 1339463, PMID 3520487, PMID 8346018

Pathway: Superoxide Radicals Degradation (SMP0364081)